Fatty Acid Degradation in an organism or community that the file does not name
Subsystem of SRR9222033.asm1 (Gibbons-Lab/2021_microbiome_course_data), a genome-scale metabolic model of an organism or community that the file does not name. It holds 5 reactions and 3 genes.
The model file names no subsystems; reactions are grouped by the subsystem or pathway that their identifiers have in BiGG, VMH, KEGG or MetaCyc, so a group may be only a fragment of its pathway.

1. Acyl-CoA dehydrogenase (butanoyl-CoA), EC 1.3.1.44, 1.3.1.9, 1.3.99.2
   Crotonoyl-CoA + H+ + NADH -> Butanoyl-CoA + NAD+  (cytosol)
   Genes: k141_117_58

2. Acyl-CoA dehydrogenase (hexanoyl-CoA), EC 1.3.1.44
   H+ + Trans-Hex-2-enoyl-CoA + NADH <-> Hexanoyl-CoA (n-C6:0CoA) + NAD+  (cytosol)
   Genes: k141_117_58

3. Acyl-CoA dehydrogenase (octanoyl-CoA), EC 1.3.99.3
   NAD+ + Octanoyl-CoA (n-C8:0CoA) <-> H+ + NADH + Trans-Oct-2-enoyl-CoA  (cytosol)
   Genes: k141_117_58

4. Fatty acid  CoA ligase  tetradecanoate
   ATP + CoA + Tetradecanoate (n-C14:0) -> AMP + Diphosphate + Tetradecanoyl-CoA (n-C14:0CoA)  (cytosol)
   Genes: k141_102_214 or k141_75_104

5. Acyl-CoA dehydrogenase (tetradecanoyl-CoA), EC 1.3.99.3
   NAD+ + Tetradecanoyl-CoA (n-C14:0CoA) <-> H+ + NADH + Trans-Tetradec-2-enoyl-CoA  (cytosol)
   Genes: k141_117_58